A KEGG organism pathway
Organism: Brucella abortus NCTC 10505 (Prokaryotes > Bacteria > Alphaproteobacteria > Brucella)
Derived from the reference map by orthology, which does not show that the pathway is active here.

## Reactions
  UDP-glucose => UDP-glucuronate. UDP-glucose + H2O + 2 NAD+ <=> UDP-glucuronate + 2 NADH + 2 H+ (R00286, EC 1.1.1.22). Catalysed by UDPglucose 6-dehydrogenase: DO78_2391.
  D-Glucuronolactone <=> D-Glucarate. D-Glucuronolactone + NAD+ + 2 H2O <=> D-Glucarate + NADH + H+ (R02957, EC 1.2.1.3). Catalysed by aldehyde dehydrogenase (NAD+): DO78_129, aldA (DO78_2512), DO78_2837.
  2,5-Dioxopentanoate <=> 2-Oxoglutarate. 2,5-Dioxopentanoate + NADP+ + H2O <=> 2-Oxoglutarate + NADPH + H+ (R00264, EC 1.2.1.3). Catalysed by aldehyde dehydrogenase (NAD+): DO78_129, aldA, DO78_2837.

Name of this pathway: Ascorbate and aldarate metabolism - Brucella abortus NCTC 10505
KEGG pathway babc00053
Class: Metabolism > Carbohydrate metabolism
